One subsystem of Path2Models BMID000000142068, a genome-scale metabolic model of Chlamydia trachomatis L2b/Ams1: 15 reactions and 18 genes.
The model assigns no subsystems; reactions are grouped by the KEGG pathway of their KEGG reaction, so a group may be only a fragment of its pathway. Arrows are two-way because the pipeline did not curate directions.

reaction | equation | compartment | EC | gene rule | PMID
1-Deoxy-D-xylulose-5-phosphate pyruvate-lyase (carboxylating) | H(+) + pyruvate + D-glyceraldehyde 3-phosphate <=> CO(2) + 1-deoxy-D-xylulose 5-phosphate(2-) | intracellular | 2.2.1.7 | L2BAMS1_00341 or MetaCyc_GJU4_350_MONOMER | -
1-Deoxy-D-xylulose-5-phosphate isomeroreductase | H(+) + NADPH + 1-deoxy-D-xylulose 5-phosphate(2-) <=> 2-C-methyl-D-erythritol 4-phosphate(2-) + NADP(+) | intracellular | 1.1.1.267 | L2BAMS1_00074 or MetaCyc_GJU4_75_MONOMER | -
CTP: 2-C-Methyl-D-erythritol 4-phosphate cytidylyltransferase | H(+) + diphosphate(3-) + 4-CDP-2-C-methyl-D-erythritol(2-) <=> H(+) + 2-C-methyl-D-erythritol 4-phosphate(2-) + CTP(3-) | intracellular | 2.7.7.60 | L2BAMS1_00481 or MetaCyc_GJU4_490_MONOMER | -
dimethyallyl diphosphate:NADP+ oxidoreductase | Dimethylallyl diphosphate + H2O + NADP(+) <=> H(+) + NADPH + 1-hydroxy-2-methyl-2-(E)-butenyl 4-diphosphate | intracellular | 1.17.1.2 | L2BAMS1_00916 or MetaCyc_GJU4_916_MONOMER | -
(E)-4-hydroxy-3-methylbut-2-en-1-yl-diphosphate:oxidized ferredoxin oxidoreductase (hydrating) | H(+) + 2-C-methyl-D-erythritol 2,4-cyclic diphosphate(2-) + 2 reduced ferredoxin <=> 2 oxidized ferredoxin + H2O + 1-hydroxy-2-methyl-2-(E)-butenyl 4-diphosphate | intracellular | 1.17.7.1 | L2BAMS1_00059 or MetaCyc_GJU4_60_MONOMER | -
R08210 | Dimethylallyl diphosphate + H2O + NAD(+) <=> H(+) + NADH(2-) + 1-hydroxy-2-methyl-2-(E)-butenyl 4-diphosphate | intracellular | 1.17.1.2 | L2BAMS1_00916 | -
isopentenyl-diphosphate:NAD(P)+ oxidoreductase | H2O + NADP(+) + Isopentenyl diphosphate <=> H(+) + NADPH + 1-hydroxy-2-methyl-2-(E)-butenyl 4-diphosphate | intracellular | 1.17.1.2 | L2BAMS1_00916 or MetaCyc_GJU4_916_MONOMER | -
isopentenyl-diphosphate:NAD+ oxidoreductase | H2O + NAD(+) + Isopentenyl diphosphate <=> H(+) + NADH(2-) + 1-hydroxy-2-methyl-2-(E)-butenyl 4-diphosphate | intracellular | 1.17.1.2 | L2BAMS1_00916 | -
ATP:4-(Cytidine 5'-diphospho)-2-C-methyl-D-erythritol 2-phosphotransferase | H(+) + 4-CDP-2-C-methyl-D-erythritol 2-phosphate + ADP <=> 4-CDP-2-C-methyl-D-erythritol(2-) + ATP | intracellular | 2.7.1.148 | L2BAMS1_00853 or MetaCyc_GJU4_855_MONOMER | -
2-Phospho-4-(cytidine 5'-diphospho)-2-C-methyl-D-erythritol CMP-lyase (cyclizing) | 4-CDP-2-C-methyl-D-erythritol 2-phosphate <=> 2-C-methyl-D-erythritol 2,4-cyclic diphosphate(2-) + CMP | intracellular | 4.6.1.12 | L2BAMS1_00452 or MetaCyc_GJU4_460_MONOMER | -
Isopentenyl-diphosphate delta3-delta2-isomerase | Dimethylallyl diphosphate <=> Isopentenyl diphosphate | intracellular | 5.3.3.2 | - | -
GPPSYN-RXN | Dimethylallyl diphosphate + Isopentenyl diphosphate <=> Geranyl diphosphate + diphosphate(3-) | intracellular | 2.5.1.1, 2.5.1.10, 2.5.1.29 | L2BAMS1_00658 or MetaCyc_GJU4_661_MONOMER | -
Geranyl-diphosphate:isopentenyl-diphosphate geranyltrans-transferase | Geranyl diphosphate + Isopentenyl diphosphate <=> diphosphate(3-) + Farnesyl diphosphate | intracellular | 2.5.1.1, 2.5.1.10, 2.5.1.29 | L2BAMS1_00658 | -
(2E,6E)-farnesyl-diphosphate:isopentenyl-diphosphate cistransferase (adding 8 isopentenyl units) | Farnesyl diphosphate + 8 Isopentenyl diphosphate <=> 8 diphosphate(3-) + Undecaprenyl diphosphate | intracellular | 2.5.1.31 | L2BAMS1_00469 or MetaCyc_GJU4_477_MONOMER | -
trans,trans-Farnesyl-diphosphate:isopentenyl-diphosphate farnesyltranstransferase | Farnesyl diphosphate + Isopentenyl diphosphate <=> diphosphate(3-) + Geranylgeranyl diphosphate | intracellular | 2.5.1.29 | L2BAMS1_00658 | -

Subsystem: Terpenoid backbone biosynthesis